A KEGG organism pathway
Organism: Pseudomonas aeruginosa YL84 (Prokaryotes > Bacteria > other Gammaproteobacteria > Pseudomonas)
Projected from a reference pathway through KEGG orthologs, so not all of it need apply to this organism.

## Reaction sequence 1
1. Uracil <=> 5,6-Dihydrouracil. 5,6-Dihydrouracil + NAD+ <=> Uracil + NADH + H+ (R00977, EC 1.3.1.1). Catalysed by dihydropyrimidine dehydrogenase (NAD+) subunit PreT: AI22_01670; dihydropyrimidine dehydrogenase (NAD+) subunit PreA: AI22_01675.
2. 5,6-Dihydrouracil <=> 3-Ureidopropionate. 5,6-Dihydrouracil + H2O <=> 3-Ureidopropionate (R02269, EC 3.5.2.2). Catalysed by dihydropyrimidinase: AI22_01665.
3. 3-Ureidopropionate => beta-Alanine. 3-Ureidopropionate + H2O <=> beta-Alanine + CO2 + Ammonia (R00905, EC 3.5.1.6). Catalysed by beta-ureidopropionase / N-carbamoyl-L-amino-acid hydrolase: AI22_01655.
4. New starting compound: Thymine <=> (R)-5,6-Dihydrothymine. (R)-5,6-Dihydrothymine + NAD+ <=> Thymine + NADH + H+ (R11026, EC 1.3.1.1). Catalysed by dihydropyrimidine dehydrogenase (NAD+) subunit PreT: AI22_01670; dihydropyrimidine dehydrogenase (NAD+) subunit PreA: AI22_01675.
5. (R)-5,6-Dihydrothymine <=> (R)-3-Ureidoisobutyrate. (R)-5,6-Dihydrothymine + H2O <=> (R)-3-Ureidoisobutyrate (R03055, EC 3.5.2.2). Catalysed by dihydropyrimidinase: AI22_01665.
6. (R)-3-Ureidoisobutyrate => (R)-3-Amino-2-methylpropanoate. (R)-3-Ureidoisobutyrate + H2O <=> (R)-3-Amino-2-methylpropanoate + CO2 + Ammonia (R04666, EC 3.5.1.6). Catalysed by beta-ureidopropionase / N-carbamoyl-L-amino-acid hydrolase: AI22_01655.

## Reaction sequence 2
1. UDP => dUDP. dUDP + Thioredoxin disulfide + H2O <=> Thioredoxin + UDP (R02018, EC 1.17.4.1). Catalysed by ribonucleoside-diphosphate reductase alpha chain: AI22_13840, AI22_04310; ribonucleoside-diphosphate reductase beta chain: AI22_13835.
2. dUDP <=> dUTP. ATP + dUDP <=> ADP + dUTP (R02331, EC 2.7.4.6). Catalysed by nucleoside-diphosphate kinase: AI22_27575.
3. dUTP => dUMP. dUTP + H2O <=> dUMP + Diphosphate (R02100, EC 3.6.1.23). Catalysed by dUTP diphosphatase: AI22_05230.
4. dUMP => dTMP. dUMP + 5,10-Methylenetetrahydrofolate <=> Dihydrofolate + dTMP (R02101, EC 2.1.1.45). Catalysed by thymidylate synthase: AI22_02170.
5. dTMP => dTDP. ATP + dTMP <=> ADP + dTDP (R02094, EC 2.7.4.9). Catalysed by dTMP kinase: tmk (AI22_23285).
6. dTDP <=> dTTP. ATP + dTDP <=> ADP + dTTP (R02093, EC 2.7.4.6). Catalysed by nucleoside-diphosphate kinase: AI22_27575.

## Reaction sequence 3
1. UMP <=> UDP. ATP + UMP <=> ADP + UDP (R00158, EC 2.7.4.22). Catalysed by uridylate kinase: AI22_26765.
2. UDP <=> UTP. ATP + UDP <=> ADP + UTP (R00156, EC 2.7.4.6). Catalysed by nucleoside-diphosphate kinase: AI22_27575.
3. UTP => CTP. ATP + UTP + Ammonia <=> ADP + Orthophosphate + CTP (R00571, EC 6.3.4.2). Catalysed by CTP synthase: pyrG (AI22_26680). Alternatively: ATP + UTP + L-Glutamine + H2O <=> ADP + Orthophosphate + CTP + L-Glutamate (R00573, EC 6.3.4.2). Catalysed by CTP synthase: pyrG.
4. CTP <=> CDP. ATP + CDP <=> ADP + CTP (R00570, EC 2.7.4.6). Catalysed by nucleoside-diphosphate kinase: AI22_27575.

## Reaction sequence 4
1. ADP => dADP. dADP + Thioredoxin disulfide + H2O <=> Thioredoxin + ADP (R02017, EC 1.17.4.1). Catalysed by ribonucleoside-diphosphate reductase alpha chain: AI22_13840, AI22_04310; ribonucleoside-diphosphate reductase beta chain: AI22_13835.
2. dADP => dATP. ATP + dADP <=> ADP + dATP (R01137, EC 2.7.4.6). Catalysed by nucleoside-diphosphate kinase: AI22_27575.
3. New starting compound: GDP => dGDP. dGDP + Thioredoxin disulfide + H2O <=> GDP + Thioredoxin (R02019, EC 1.17.4.1). Catalysed by ribonucleoside-diphosphate reductase alpha chain: AI22_13840, AI22_04310; ribonucleoside-diphosphate reductase beta chain: AI22_13835.
4. dGDP => dGTP. ATP + dGDP <=> ADP + dGTP (R01857, EC 2.7.4.6). Catalysed by nucleoside-diphosphate kinase: AI22_27575.
5. New starting compound: CDP => dCDP. dCDP + Thioredoxin disulfide + H2O <=> Thioredoxin + CDP (R02024, EC 1.17.4.1). Catalysed by ribonucleoside-diphosphate reductase alpha chain: AI22_13840, AI22_04310; ribonucleoside-diphosphate reductase beta chain: AI22_13835.
6. dCDP <=> dCTP. ATP + dCDP <=> ADP + dCTP (R02326, EC 2.7.4.6). Catalysed by nucleoside-diphosphate kinase: AI22_27575.
7. New starting compound: UDP => dUDP. Reaction R02018 (AI22_13840, AI22_04310, AI22_13835), as in step 1 of reaction sequence 2.
8. dUDP <=> dUTP. Reaction R02331 (AI22_27575), as in step 2 of reaction sequence 2.

## Reaction sequence 5
1. L-Glutamine => Carbamoyl phosphate. 2 ATP + L-Glutamine + HCO3- + H2O <=> 2 ADP + Orthophosphate + L-Glutamate + Carbamoyl phosphate (R00575, EC 6.3.5.5). Catalysed by carbamoyl-phosphate synthase large subunit: carB (AI22_08140); carbamoyl-phosphate synthase small subunit: AI22_08130.
2. Carbamoyl phosphate => N-Carbamoyl-L-aspartate. Carbamoyl phosphate + L-Aspartate <=> Orthophosphate + N-Carbamoyl-L-aspartate (R01397, EC 2.1.3.2). Catalysed by aspartate carbamoyltransferase catalytic subunit: pyrB (AI22_01860).
3. N-Carbamoyl-L-aspartate <=> (S)-Dihydroorotate. (S)-Dihydroorotate + H2O <=> N-Carbamoyl-L-aspartate (R01993, EC 3.5.2.3). Catalysed by dihydroorotase: AI22_26120, AI22_01865, AI22_04085.
4. (S)-Dihydroorotate <=> Orotate. (S)-Dihydroorotate + Quinone <=> Orotate + Hydroquinone (R01868, EC 1.3.5.2). Catalysed by dihydroorotate dehydrogenase: AI22_23735.
5. Orotate + 5-Phospho-alpha-D-ribose 1-diphosphate <=> Orotidine 5'-phosphate. Orotidine 5'-phosphate + Diphosphate <=> Orotate + 5-Phospho-alpha-D-ribose 1-diphosphate (R01870, EC 2.4.2.10). Catalysed by orotate phosphoribosyltransferase: pyrE (AI22_05180).
6. Orotidine 5'-phosphate => UMP. Orotidine 5'-phosphate <=> UMP + CO2 (R00965, EC 4.1.1.23). Catalysed by orotidine-5'-phosphate decarboxylase: AI22_22840.

## Further reactions
* Uracil => UMP. UMP + Diphosphate <=> Uracil + 5-Phospho-alpha-D-ribose 1-diphosphate (R00966, EC 2.4.2.9). Catalysed by uracil phosphoribosyltransferase: upp (AI22_08860); pyrimidine operon attenuation protein / uracil phosphoribosyltransferase: AI22_01855.
* UMP => Uridine. UMP + H2O <=> Uridine + Orthophosphate (R00963, EC 3.1.3.5). Catalysed by 5'/3'-nucleotidase: AI22_26620.
* UMP => Uracil. UMP + H2O <=> Uracil + D-Ribose 5-phosphate (R12955, EC 3.2.2.10). Catalysed by pyrimidine/purine-5'-nucleotide nucleosidase: AI22_29370.
* Uridine <=> Uracil. Uridine + Orthophosphate <=> Uracil + alpha-D-Ribose 1-phosphate (R01876, EC 2.4.2.2). Catalysed by purine/pyrimidine-nucleoside phosphorylase: AI22_15835.
* dUMP => dUDP. ATP + dUMP <=> ADP + dUDP (R02098, EC 2.7.4.9). Catalysed by dTMP kinase: tmk.
* dUMP => Deoxyuridine. dUMP + H2O <=> Deoxyuridine + Orthophosphate (R02102, EC 3.1.3.5, 3.1.3.89). Catalysed by 5'/3'-nucleotidase: AI22_26620; 5'-nucleotidase: AI22_27885.
* dTMP => Thymidine. dTMP + H2O <=> Thymidine + Orthophosphate (R01569, EC 3.1.3.5, 3.1.3.89). Catalysed by 5'/3'-nucleotidase: AI22_26620; 5'-nucleotidase: AI22_27885.
* dTMP => Thymine. dTMP + H2O <=> Thymine + 2-Deoxy-D-ribose 1-phosphate (R12956, EC 3.2.2.10). Catalysed by pyrimidine/purine-5'-nucleotide nucleosidase: AI22_29370.
* Thymidine <=> Thymine + 2-Deoxy-D-ribose 1-phosphate. Thymidine + Orthophosphate <=> Thymine + 2-Deoxy-D-ribose 1-phosphate (R01570, EC 2.4.2.2). Catalysed by purine/pyrimidine-nucleoside phosphorylase: AI22_15835.
* dTTP => dTMP. dTTP + H2O <=> dTMP + Diphosphate (R11323, EC 3.6.1.9, 3.6.1.-). Catalysed by nucleoside triphosphate diphosphatase: AI22_12195; nucleoside triphosphate pyrophosphatase: AI22_09760.
* UTP => UMP. UTP + H2O <=> UMP + Diphosphate (R00662, EC 3.6.1.9, 3.6.1.-). Catalysed by nucleoside triphosphate diphosphatase: AI22_12195; nucleoside triphosphate pyrophosphatase: AI22_09760; UTP pyrophosphatase: AI22_01070.
* UTP => dUTP. UTP + Formate <=> dUTP + CO2 + H2O (R11635, EC 1.1.98.6). Catalysed by ribonucleoside-triphosphate reductase (formate): AI22_17660.
* CTP => CMP. CTP + H2O <=> CMP + Diphosphate (R00515, EC 3.6.1.9, 3.6.1.-). Catalysed by nucleoside triphosphate diphosphatase: AI22_12195; nucleoside triphosphate pyrophosphatase: AI22_09760.
* CMP => Cytosine. CMP + H2O <=> Cytosine + D-Ribose 5-phosphate (R00510, EC 3.2.2.10). Catalysed by pyrimidine/purine-5'-nucleotide nucleosidase: AI22_29370.
* Cytosine => Uracil. Cytosine + H2O <=> Uracil + Ammonia (R00974, EC 3.5.4.1). Catalysed by cytosine/creatinine deaminase: AI22_01685.
* Cytosine <=> Cytidine. Cytidine + Orthophosphate <=> Cytosine + alpha-D-Ribose 1-phosphate (R02296, EC 2.4.2.2). Catalysed by purine/pyrimidine-nucleoside phosphorylase: AI22_15835.
* CMP => Cytidine. CMP + H2O <=> Cytidine + Orthophosphate (R00511, EC 3.1.3.5). Catalysed by 5'/3'-nucleotidase: AI22_26620.
* CMP <=> CDP. ATP + CMP <=> ADP + CDP (R00512, EC 2.7.4.25). Catalysed by CMP/dCMP kinase: AI22_24310.
* dCMP => Deoxycytidine. dCMP + H2O <=> Deoxycytidine + Orthophosphate (R01664, EC 3.1.3.5, 3.1.3.89). Catalysed by 5'/3'-nucleotidase: AI22_26620; 5'-nucleotidase: AI22_27885.
* dCMP <=> dCDP. ATP + dCMP <=> ADP + dCDP (R01665, EC 2.7.4.25). Catalysed by CMP/dCMP kinase: AI22_24310.
* 2'-Deoxy-5-hydroxymethylcytidine-5'-diphosphate => 2'-Deoxy-5-hydroxymethylcytidine-5'-triphosphate. 2'-Deoxy-5-hydroxymethylcytidine-5'-diphosphate + ATP <=> 2'-Deoxy-5-hydroxymethylcytidine-5'-triphosphate + ADP (R00139, EC 2.7.4.6). Catalysed by nucleoside-diphosphate kinase: AI22_27575.
* dCTP => dUTP. dCTP + H2O <=> dUTP + Ammonia (R02325, EC 3.5.4.13). Catalysed by dCTP deaminase: AI22_25985.
* CTP => dCTP. CTP + Formate <=> dCTP + CO2 + H2O (R11636, EC 1.1.98.6). Catalysed by ribonucleoside-triphosphate reductase (formate): AI22_17660.
* 5-Methylcytosine => Thymine. 5-Methylcytosine + H2O <=> Thymine + Ammonia (R01411, EC 3.5.4.1). Catalysed by cytosine/creatinine deaminase: AI22_01685.
* 3'-UMP => Uridine. 3'-UMP + H2O <=> Uridine + Orthophosphate (R01877, EC 3.1.3.6). Catalysed by 5'/3'-nucleotidase: AI22_26620.
* 3'-CMP => Cytidine. 3'-CMP + H2O <=> Cytidine + Orthophosphate (R02370, EC 3.1.3.6). Catalysed by 5'/3'-nucleotidase: AI22_26620.

Name of this pathway: Pyrimidine metabolism - Pseudomonas aeruginosa YL84
KEGG pathway paeg00240
Class: Metabolism > Nucleotide metabolism

## Modules complete in this genome
* Pyrimidine degradation, uracil => beta-alanine, thymine => 3-aminoisobutanoate (M00046)
* Pyrimidine ribonucleotide biosynthesis, UMP => UDP/UTP,CDP/CTP (M00052)
* Deoxyribonucleotide biosynthesis, ADP/GDP/CDP/UDP => dATP/dGTP/dCTP/dUTP (M00053)
* Pyrimidine deoxyribonucleotide biosynthesis, UDP => dTTP (M00938)
